Cardiolipin Biosynthesis CL(i-13:0/i-22:0/18:2(9Z,11Z)/i-18:0) (SMP0060184, PW061133)

Organism: Homo sapiens
Category: Disease

Description:
Cardiolipin (CL) is an important component of the inner mitochondrial membrane where it constitutes about 20% of the total lipid composition. It is essential for the optimal function of numerous enzymes that are involved in mitochondrial energy metabolism. (Wikipedia) Cardiolipin biosynthesis occurs mainly in the mitochondria, but there also exists an alternative synthesis route for CDP-diacylglycerol that takes place in the endoplasmic reticulum. This second route may supplement this pathway. All membrane-localized enzymes are coloured dark green in the image. First, dihydroxyacetone phosphate (or glycerone phosphate) from glycolysis is used by the cytosolic enzyme glycerol-3-phosphate dehydrogenase [NAD(+)] to synthesize sn-glycerol 3-phosphate. Second, the mitochondrial outer membrane enzyme glycerol-3-phosphate acyltransferase esterifies an acyl-group to the sn-1 position of sn-glycerol 3-phosphate to form 1-acyl-sn-glycerol 3-phosphate (lysophosphatidic acid or LPA). Third, the enzyme 1-acyl-sn-glycerol-3-phosphate acyltransferase converts LPA into phosphatidic acid (PA or 1,2-diacyl-sn-glycerol 3-phosphate) by esterifying an acyl-group to the sn-2 position of the glycerol backbone. PA is then transferred to the inner mitochondrial membrane to continue cardiolipin synthesis. Fourth, magnesium-dependent phosphatidate cytidylyltransferase catalyzes the conversion of PA into CDP-diacylglycerol. Fifth, CDP-diacylglycerol--glycerol-3-phosphate 3-phosphatidyltransferase synthesizes phosphatidylglycerophosphate (PGP). Sixth, phosphatidylglycerophosphatase and protein-tyrosine phosphatase dephosphorylates PGP to form phosphatidylglycerol (PG). Last, cardiolipin synthase catalyzes the synthesis of cardiolipin by transferring a phosphatidyl group from a second CDP-diacylglycerol to PG. It requires a divalent metal cation cofactor. Newly synthesized cardiolipins undergo remodeling, a process carried out by the enzyme tafazzin. A mutated tafazzin gene disrupts this post-synthetic remodeling and causes Barth syndrome (BTHS), an X-linked human disease (PMID: 16973164). BTHS patients seem to lack acyl specificity and consequently, many potential cardiolipin species can exist (PMID: 16226238).

Reactions and transport:
1. NADH + Dihydroxyacetone phosphate + Hydrogen Ion => NAD + Glycerol 3-phosphate; catalysed by Glycerol-3-phosphate dehydrogenase [NAD(+)], cytoplasmic (GPD1)
2. Isotridecanoyl-CoA + Glycerol 3-phosphate => Coenzyme A + LPA(i-13:0/0:0); catalysed by Glycerol-3-phosphate acyltransferase 1, mitochondrial (GPAM)
3. LPA(i-13:0/0:0) + Isodocosanoyl-CoA => Coenzyme A + PA(i-13:0/i-22:0); catalysed by 1-acyl-sn-glycerol-3-phosphate acyltransferase epsilon (AGPAT5)
4. Cytidine triphosphate + PA(i-13:0/i-22:0) => CDP-DG(i-13:0/i-22:0) + Pyrophosphate; catalysed by Phosphatidate cytidylyltransferase 2 (CDS2); EC 2.7.7.41
5. CDP-DG(i-13:0/i-22:0) + Glycerol 3-phosphate => Cytidine monophosphate + PGP(i-13:0/i-22:0); catalysed by CDP-diacylglycerol--glycerol-3-phosphate 3-phosphatidyltransferase, mitochondrial (PGS1); EC 2.7.8.5
6. Water + PGP(i-13:0/i-22:0) => PG(i-13:0/i-22:0) + Phosphate; catalysed by Phosphatidylglycerophosphatase and protein-tyrosine phosphatase 1 (PTPMT1)
7. PG(i-13:0/i-22:0) + CDP-DG(18:2(9Z,11Z)/i-18:0) => Cytidine monophosphate + CL(i-13:0/i-22:0/18:2(9Z,11Z)/i-18:0); catalysed by Cardiolipin synthase (CRLS1)

Linked pathways:
Glycolysis via Dihydroxyacetone phosphate

Proteins:
Phosphatidate cytidylyltransferase 2 (CDS2, O95674); Cardiolipin synthase (CRLS1, Q9UJA2); CDP-diacylglycerol--glycerol-3-phosphate 3-phosphatidyltransferase, mitochondrial (PGS1, Q32NB8); Glycerol-3-phosphate acyltransferase 1, mitochondrial (GPAM, Q9HCL2); Glycerol-3-phosphate dehydrogenase [NAD(+)], cytoplasmic (GPD1, P21695); Phosphatidylglycerophosphatase and protein-tyrosine phosphatase 1 (PTPMT1, Q8WUK0); 1-acyl-sn-glycerol-3-phosphate acyltransferase epsilon (AGPAT5, Q9NUQ2)

Metabolites:
CDP-DG(18:2(9Z,11Z)/i-18:0); CDP-DG(i-13:0/i-22:0); CL(i-13:0/i-22:0/18:2(9Z,11Z)/i-18:0); Coenzyme A; Cytidine monophosphate; Cytidine triphosphate; Dihydroxyacetone phosphate; Glycerol 3-phosphate; Hydrogen Ion; Isodocosanoyl-CoA; Isotridecanoyl-CoA; LPA(i-13:0/0:0); NAD; NADH; PA(i-13:0/i-22:0); PG(i-13:0/i-22:0); PGP(i-13:0/i-22:0); Phosphate; Pyrophosphate; Water

References:
PMID 16678169, PMID 21173190, PMID 22409430, PMID 18238778, PMID 16460752, PMID 24549054, PMID 7772607, PMID 14702039, PMID 17974005